One subsystem of AGORA2 Clostridioides difficile 002 P50 2011, a genome-scale metabolic model of Clostridioides difficile 002 P50 2011, version 2.01: 6 reactions and 6 genes.

reaction | equation | compartment | EC | gene rule | PMID
Dimethylallyltranstransferase | Dimethylallyl diphosphate + Isopentenyl diphosphate -> Geranyl diphosphate + Diphosphate | cytosol | 2.5.1.1 | HMPREF1122_RS08980 and unknown genes | -
Geranyltranstransferase | Geranyl diphosphate + Isopentenyl diphosphate -> Farnesyl diphosphate + Diphosphate | cytosol | 2.5.1.10 | (unknown gene and HMPREF1122_RS08980 and unknown genes or HMPREF1122_RS08980 | -
Farnesyltranstransferase | Farnesyl diphosphate + Isopentenyl diphosphate -> 2-trans,6-trans,10-trans-geranylgeranyl diphosphate(3-) + Diphosphate | cytosol | 2.5.1.29 | HMPREF1122_RS11710 | -
Farnesyltranstransferase (Trans, Trans, Cis-Geranylgeranyl Diphosphate-Generating) | Farnesyl diphosphate + Isopentenyl diphosphate -> Diphosphate + trans,trans,cis-Geranylgeranyl diphosphate | cytosol | 2.5.1.- | HMPREF1122_RS15200 or HMPREF1122_RS01865 | -
Squalene epoxidase (nad[c]) | H+ + NADH + O2 + squalene -> (S)-2,3-epoxysqualene + H2O + NAD+ | cytosol | - | WP_003430068.1 | -
(S)-2,3-epoxysqualene synthase | lanosterol -> (S)-2,3-epoxysqualene | cytosol | 5.4.99.7 | HMPREF1122_RS09870 | -

Subsystem: Cholesterol metabolism